A KEGG organism pathway
Organism: Coxiella burnetii Dugway 5J108-111 (Prokaryotes > Bacteria > other Gammaproteobacteria > Coxiella)
The steps and any description are KEGG's general ones. This genome's genes are matched to them by orthology.

## Reaction sequence 1 (genes listed for only part of it)
(1) Tetrahydrofolate <=> 5,10-Methylenetetrahydrofolate. 5,10-Methylenetetrahydrofolate + Glycine + H2O <=> Tetrahydrofolate + L-Serine (R00945, EC 2.1.2.1). Catalysed by glycine hydroxymethyltransferase: glyA (CBUD_0577).
(2) 5,10-Methylenetetrahydrofolate <=> 5,10-Methenyltetrahydrofolate. 5,10-Methylenetetrahydrofolate + NADP+ <=> 5,10-Methenyltetrahydrofolate + NADPH (R01220, EC 1.5.1.5). Catalysed by methylenetetrahydrofolate dehydrogenase (NADP+) / methenyltetrahydrofolate cyclohydrolase: folD (CBUD_1768).
(3) 5,10-Methenyltetrahydrofolate <=> 10-Formyltetrahydrofolate. 5,10-Methenyltetrahydrofolate + H2O <=> 10-Formyltetrahydrofolate + H+ (R01655, EC 3.5.4.9). Catalysed by methylenetetrahydrofolate dehydrogenase (NADP+) / methenyltetrahydrofolate cyclohydrolase: folD.
(4) 10-Formyltetrahydrofolate <=> Tetrahydrofolate. Reaction R00943. No gene is listed for this step.

## Reaction sequence 2 (genes listed for only part of it)
(1) L-Methionine => S-Adenosyl-L-methionine. Orthophosphate + Diphosphate + S-Adenosyl-L-methionine <=> ATP + L-Methionine + H2O (R00177, EC 2.5.1.6). Catalysed by S-adenosylmethionine synthetase: metK (CBUD_2131).
(2) S-Adenosyl-L-methionine => S-Adenosyl-L-homocysteine. Reaction R04858. No gene is listed for this step.
(3) S-Adenosyl-L-homocysteine => L-Homocysteine. S-Adenosyl-L-homocysteine + H2O <=> Adenosine + L-Homocysteine (R00192, EC 3.13.2.1). Catalysed by adenosylhomocysteinase: ahcY (CBUD_2132).
(4) L-Serine + L-Homocysteine => L-Cystathionine. Reaction R01290. No gene is listed for this step.

## Further reactions
  Tetrahydrofolate <=> 5,10-Methylenetetrahydrofolate. [Protein]-S8-aminomethyldihydrolipoyllysine + Tetrahydrofolate <=> Dihydrolipoylprotein + 5,10-Methylenetetrahydrofolate + Ammonia (R04125, EC 2.1.2.10). Catalysed by glycine cleavage system T protein (aminomethyltransferase): gcvT (CBUD_0289).
  5,10-Methylenetetrahydrofolate <=> Dihydrofolate. dUMP + 5,10-Methylenetetrahydrofolate <=> Dihydrofolate + dTMP (R02101, EC 2.1.1.45). Catalysed by thymidylate synthase: thyA (CBUD_0442).
  Dihydrofolate <=> Tetrahydrofolate. Tetrahydrofolate + NAD+ <=> Dihydrofolate + NADH + H+ (R00936, EC 1.5.1.3). Catalysed by dihydrofolate reductase: folA (CBUD_2090).
  Dihydrofolate <=> Tetrahydrofolate. Tetrahydrofolate + NADP+ <=> Dihydrofolate + NADPH + H+ (R00939, EC 1.5.1.3). Catalysed by dihydrofolate reductase: folA.
  5,10-Methylenetetrahydrofolate => 5-Methyltetrahydrofolate. 5-Methyltetrahydrofolate + NAD+ <=> 5,10-Methylenetetrahydrofolate + NADH + H+ (R07168, EC 1.5.1.54). Catalysed by methylenetetrahydrofolate reductase (NADH): metF (CBUD_2143).
  5,10-Methenyltetrahydrofolate => Folinic acid. Folinic acid <=> 5,10-Methenyltetrahydrofolate + H2O (R02300, EC 2.1.2.10). Catalysed by glycine cleavage system T protein (aminomethyltransferase): gcvT.
  Folinic acid => 5,10-Methenyltetrahydrofolate. ATP + Folinic acid + H+ <=> ADP + Orthophosphate + 5,10-Methenyltetrahydrofolate (R02301, EC 6.3.3.2). Catalysed by 5-formyltetrahydrofolate cyclo-ligase: CBUD_2040.
  5,10-Methenyltetrahydrofolate => Tetrahydrofolate. 5'-Phosphoribosylglycinamide + 5,10-Methenyltetrahydrofolate + H2O <=> 5'-Phosphoribosyl-N-formylglycinamide + Tetrahydrofolate (R04326, EC 2.1.2.2). Catalysed by phosphoribosylglycinamide formyltransferase 1: purN (CBUD_0264).
  10-Formyltetrahydrofolate <=> Tetrahydrofolate. 10-Formyltetrahydrofolate + 5'-Phosphoribosylglycinamide <=> Tetrahydrofolate + 5'-Phosphoribosyl-N-formylglycinamide (R04325, EC 2.1.2.2). Catalysed by phosphoribosylglycinamide formyltransferase 1: purN.
  10-Formyltetrahydrofolate <=> Tetrahydrofolate. 10-Formyltetrahydrofolate + 1-(5'-Phosphoribosyl)-5-amino-4-imidazolecarboxamide <=> Tetrahydrofolate + 1-(5'-Phosphoribosyl)-5-formamido-4-imidazolecarboxamide (R04560, EC 2.1.2.3). Catalysed by phosphoribosylaminoimidazolecarboxamide formyltransferase / IMP cyclohydrolase: purH (CBUD_1743).
  Folate => Tetrahydrofolate. Tetrahydrofolate + 2 NAD+ <=> Folate + 2 NADH + 2 H+ (R00937, EC 1.5.1.3). Catalysed by dihydrofolate reductase: folA.
  Folate => Tetrahydrofolate. Tetrahydrofolate + 2 NADP+ <=> Folate + 2 NADPH + 2 H+ (R00940, EC 1.5.1.3). Catalysed by dihydrofolate reductase: folA.
  Folate <=> Dihydrofolate. Dihydrofolate + NAD+ <=> Folate + NADH + H+ (R02235, EC 1.5.1.3). Catalysed by dihydrofolate reductase: folA.
  Folate <=> Dihydrofolate. Dihydrofolate + NADP+ <=> Folate + NADPH + H+ (R02236, EC 1.5.1.3). Catalysed by dihydrofolate reductase: folA.

## Other genes on the map
  gcvPA (CBUD_0291): glycine dehydrogenase (decarboxylating) [K00282; EC 1.4.4.2]
  gcvPB (CBUD_0293): glycine dehydrogenase (decarboxylating) [K00283; EC 1.4.4.2]
  lpdA (CBUD_1612): dihydrolipoamide dehydrogenase [K00382; EC 1.8.1.4]
  gcvH (CBUD_0290): glycine cleavage system H protein [K02437]

This pathway is One carbon pool by folate - Coxiella burnetii Dugway 5J108-111.
KEGG pathway cbd00670
Class: Metabolism > Metabolism of cofactors and vitamins

## Modules complete in this genome
  Glycine cleavage system (M00621)
